Cornified envelope formation - Flavobacterium psychrophilum FPG101
KEGG pathway fpy04382
Organism: Flavobacterium psychrophilum FPG101 (Prokaryotes > Bacteria > Bacteroidota > Flavobacterium)
Derived from the reference map by orthology, which does not show that the pathway is active here.
Class: Organismal Systems > Development and regeneration

[Genes]
  FPG101_07150: short-chain dehydrogenase [K04708; EC 1.1.1.102]
  FPG101_12515: aminopeptidase [K01372; EC 3.4.22.40]
  FPG101_07650: histidine ammonia-lyase [K01745; EC 4.3.1.3]
  FPG101_12070: histidine ammonia-lyase [K01745; EC 4.3.1.3]
